v4.1.2 (Halion1/dFBA-Y.lipo): Arginine biosynthesis
Organism: Yarrowia lipolytica
22 reactions and 15 genes.

1. acetylglutamate kinase (y000115), EC 1.2.1.38, 2.7.2.8
   ATP + N-acetyl-L-glutamate => ADP + N-acetyl-L-gamma-glutamyl phosphate  (mitochondrion)
   Genes: YALI0B17666g
   Note: Reaction included due to orthology and bidirectional BLAST with S. cerevisiae gene, added by getModelFromHomology

2. N-acetyl-g-glutamyl-phosphate reductase (y000759), EC 1.2.1.38, 2.7.2.8
   H+ + N-acetyl-L-gamma-glutamyl phosphate + NADPH => 2-acetamido-5-oxopentanoate + NADP(+) + phosphate  (mitochondrion)
   Genes: YALI0B17666g
   Note: Reaction included due to orthology and bidirectional BLAST with S. cerevisiae gene, added by getModelFromHomology

3. acteylornithine transaminase (y000118), EC 2.6.1.11
   2-acetamido-5-oxopentanoate + L-glutamate => 2-oxoglutarate + N(2)-acetyl-L-ornithine  (mitochondrion)
   Genes: YALI0D22847g
   Note: Reaction included due to orthology and bidirectional BLAST with S. cerevisiae gene, added by getModelFromHomology

4. L-alanine transaminase (y000674), EC 2.6.1.2
   2-oxoglutarate + L-alanine <=> L-glutamate + pyruvate  (mitochondrion)
   Genes: YALI0D06325g
   Note: Reaction included due to orthology and bidirectional BLAST with S. cerevisiae gene, added by getModelFromHomology

5. aspartate transaminase (y000217), EC 2.6.1.1
   L-glutamate + oxaloacetate => 2-oxoglutarate + L-aspartate  (mitochondrion)
   Genes: YALI0B02178g or YALI0F29337g
   Evidence: PMID 1482685
   Note: Reaction included due to orthology with S. cerevisiae gene

6. L-erythro-4-hydroxyglutamate:2-oxoglutarate aminotransferase (y000682), EC 2.6.1.1
   2-oxoglutarate + erythro-4-hydroxy-L-glutamic acid => L-glutamate + 4-hydroxy-2-oxoglutarate  (mitochondrion)
   Genes: YALI0B02178g or YALI0F29337g
   Note: Reaction included due to orthology with S. cerevisiae gene

7. N-acteylglutamate synthase (y000761), EC 2.3.1.1, 2.3.1.35
   acetyl-CoA + L-glutamate => coenzyme A + H+ + N-acetyl-L-glutamate  (mitochondrion)
   Genes: YALI0E13057g
   Note: Reaction included due to bidirectional BLAST with S. cerevisiae gene, added by getModelFromHomology

8. ornithine transacetylase (y000818), EC 2.3.1.1, 2.3.1.35
   L-glutamate + N(2)-acetyl-L-ornithine => N-acetyl-L-glutamate + ornithine  (mitochondrion)
   Genes: YALI0E13057g
   Note: Reaction included due to bidirectional BLAST with S. cerevisiae gene, added by getModelFromHomology

9. allophanate hydrolase (y000191), EC 3.5.1.54, 6.3.4.6
   3 H+ + H2O + urea-1-carboxylic acid => 2 ammonium + 2 carbon dioxide  (cytoplasm)
   Genes: YALI0B14619g or YALI0E07271g or YALI0E35156g

10. arginase (y000206), EC 3.5.3.1
   H2O + L-arginine => ornithine + urea  (cytoplasm)
   Genes: YALI0E07535g
   Note: Reaction included due to orthology and bidirectional BLAST with S. cerevisiae gene, added by getModelFromHomology

11. ornithine carbamoyltransferase (y000816), EC 2.1.3.3
   carbamoyl phosphate + ornithine => H+ + L-citrulline + phosphate  (cytoplasm)
   Genes: YALI0D14894g
   Note: Reaction included due to orthology and bidirectional BLAST with S. cerevisiae gene, added by getModelFromHomology

12. argininosuccinate synthase (y000208), EC 6.3.4.5
   ATP + L-aspartate + L-citrulline <=> (N(omega)-L-arginino)succinic acid + AMP + diphosphate + H+  (cytoplasm)
   Evidence: PMID 35347
   Note: Identified by MENECO to produce biomass components

13. argininosuccinate lyase (y000207), EC 4.3.2.1
   (N(omega)-L-arginino)succinic acid <=> fumarate + L-arginine  (cytoplasm)
   Genes: YALI0D26367g
   Note: Reaction included due to orthology and bidirectional BLAST with S. cerevisiae gene, added by getModelFromHomology

14. urea carboxylase (y001075), EC 3.5.1.54, 6.3.4.6
   ATP + bicarbonate + urea => ADP + H+ + phosphate + urea-1-carboxylic acid  (cytoplasm)
   Genes: YALI0B14619g or YALI0E07271g or YALI0E35156g

15. aspartate transaminase (y000216), EC 2.6.1.1
   2-oxoglutarate + L-aspartate <=> L-glutamate + oxaloacetate  (cytoplasm)
   Genes: YALI0B02178g or YALI0F29337g
   Evidence: PMID 1859361
   Note: Reaction included due to bidirectional BLAST with S. cerevisiae gene, added by getModelFromHomology

16. glutamate dehydrogenase (NAD) (y000470), EC 1.4.1.2
   H2O + L-glutamate + NAD => 2-oxoglutarate + ammonium + H+ + NADH  (cytoplasm)
   Genes: YALI0E09603g
   Evidence: PMID 14554197
   Note: Reaction included due to orthology and bidirectional BLAST with S. cerevisiae gene, added by getModelFromHomology

17. glutamate dehydrogenase (NADP) (y000471), EC 1.4.1.4
   2-oxoglutarate + ammonium + H+ + NADPH => H2O + L-glutamate + NADP(+)  (cytoplasm)
   Genes: YALI0F17820g
   Note: Reaction included due to orthology and bidirectional BLAST with S. cerevisiae gene, added by getModelFromHomology

18. glutamine synthetase (y000476), EC 6.3.1.2
   ammonium + ATP + L-glutamate => ADP + H+ + L-glutamine + phosphate  (cytoplasm)
   Genes: YALI0F00506g
   Evidence: PMID 9611819
   Note: Reaction included due to bidirectional BLAST with S. cerevisiae gene, added by getModelFromHomology

19. L-erythro-4-hydroxyglutamate:2-oxoglutarate aminotransferase (y000681), EC 2.6.1.1
   2-oxoglutarate + erythro-4-hydroxy-L-glutamic acid => L-glutamate + 4-hydroxy-2-oxoglutarate  (cytoplasm)
   Genes: YALI0B02178g or YALI0F29337g
   Note: Reaction included due to bidirectional BLAST with S. cerevisiae gene, added by getModelFromHomology

20. aspartate transaminase (y000218), EC 2.6.1.1
   2-oxoglutarate + L-aspartate <=> L-glutamate + oxaloacetate  (peroxisome)
   Genes: YALI0B02178g or YALI0F29337g
   Evidence: PMID 9288922
   Note: Reaction included due to bidirectional BLAST with S. cerevisiae gene, added by getModelFromHomology

21. tyrosine transaminase (y001065), EC 2.6.1.1
   3-(4-hydroxyphenyl)pyruvate + L-glutamate => 2-oxoglutarate + L-tyrosine  (peroxisome)
   Genes: YALI0B02178g or YALI0F29337g
   Note: Reaction included due to bidirectional BLAST with S. cerevisiae gene, added by getModelFromHomology

22. L-erythro-4-hydroxyglutamate:2-oxoglutarate aminotransferase (y000683), EC 2.6.1.1
   2-oxoglutarate + erythro-4-hydroxy-L-glutamic acid => 4-hydroxy-2-oxoglutarate + L-glutamate  (peroxisome)
   Genes: YALI0B02178g or YALI0F29337g
   Note: Reaction included due to bidirectional BLAST with S. cerevisiae gene, added by getModelFromHomology

Genes: YALI0B17666g, YALI0D22847g, YALI0B14619g, YALI0E07271g, YALI0E35156g, YALI0E07535g, YALI0D26367g, YALI0B02178g, YALI0F29337g, YALI0E09603g, YALI0F17820g, YALI0F00506g, YALI0D06325g, YALI0E13057g, YALI0D14894g